Phenylpropanoid biosynthesis in Rickettsia typhi str. TH1527
Subsystem of 1003201.3 (emmamglass/ProbioticsAndWomensHealth), a genome-scale metabolic model of Rickettsia typhi str. TH1527. It holds 3 reactions and 2 genes.
The model file names no subsystems; reactions are grouped by the subsystem or pathway that their identifiers have in BiGG, VMH, KEGG or MetaCyc, so a group may be only a fragment of its pathway.
The model names genes by KEGG entries, such as rty:RT0701. These are probably homologs, not this organism's own genes.

- beta-D-Glucosyl-2-coumarinate + H2O <-> beta-D-Glucose + 2-Coumarinate in the cytosol. Beta-D-Glucosyl-2-Coumarinate Glucohydrolase (EC 3.2.1.21), encoded by rty:RT0701.
- 4-Coumarate + H+ -> 4-Vinylphenol + CO2 in the cytosol. phenylacrylic acid decarboxylase (EC 4.1.1.-), encoded by rty:RT0530.
- Caffeate + H+ -> 3,4-Dihydroxystyrene + CO2 in the cytosol. rxn02415 (EC 4.1.1.-), encoded by rty:RT0530.